Methionine and cysteine metabolism in Enterococcus faecalis ATCC 19433
Subsystem of AGORA2 Enterococcus faecalis ATCC 19433, a genome-scale metabolic model of Enterococcus faecalis ATCC 19433, version 2.01. It holds 19 reactions and 33 genes.

1. Methyltransferase (5MTHCYST), EC 2.1.1.-
   5 Methyltetrahydropteroyltri L glutamate + S-Adenosyl-L-homocysteine + H+ <=> S-Adenosyl-L-methionine + Tetrahydropteroyltri L glutamate  (cytosol)
   Genes: WP_002362969.1
   MetaNetX MNXR29256

2. S-adenosyl-L-methionine:S-adenosyl-L-methionine 3-amino-3-carboxypropyltransferase (AMTH3A3CPT)
   3 S-Adenosyl-L-methionine <=> 3 5-Methylthioadenosine + 4 H+ + Nicotianamine  (cytosol)
   Genes: WP_002358341.1 or WMC_RS10440

3. Adenosylhomocysteinase (AHC), EC 3.3.1.1
   S-Adenosyl-L-homocysteine + H2O <=> Adenosine + L-homocysteine  (cytosol)
   Genes: WP_002389413.1 or WMC_RS16785 or WMC_RS05630 or WP_002355386.1
   MetaNetX MNXR578

4. Cystathionine Beta-Synthase (CYSTS), EC 4.2.1.22
   L-homocysteine + L-serine => L-cystathionine + H2O  (cytosol)
   Genes: 1169286.3.1380_5.peg or 1169286.3.278_8.peg
   Rhea 10115; KEGG R01290; MetaNetX MNXR97019

5. Cystathionine G-Lyase (CYSTGL), EC 4.4.1.1
   L-cystathionine + H2O => 2-Oxobutanoate + L-cysteine + Ammonium  (cytosol)
   Genes: WMC_RS04895
   Rhea 14008; KEGG R01001; MetaNetX MNXR97012

6. O-succinylhomoserine lyase (elimination), reversible (SHSL4r), EC 4.2.99.9
   H2O + O-Succinyl-L-homoserine <=> 2-Oxobutanoate + H+ + Ammonium + Succinate  (cytosol)
   Genes: WP_002358342.1 or WP_002411310.1
   MetaNetX MNXR84197

7. O-succinylhomoserine lyase reversible (SHSL1r), EC 4.2.99.9
   L-cysteine + O-Succinyl-L-homoserine <=> L-cystathionine + H+ + Succinate  (cytosol)
   Genes: WP_002358342.1 or WP_002411310.1
   MetaNetX MNXR15065

8. cystathionine b-lyase (CYSTL), EC 4.4.1.8
   L-cystathionine + H2O => L-homocysteine + Ammonium + Pyruvate  (cytosol)
   Genes: 1169286.3.2428_18.peg
   MetaNetX MNXR93712

9. 3-sulfolactate bisulfite-lyase (SLBSL)
   3-Sulfolactate <=> H+ + Pyruvate + Sulfite  (cytosol)
   Genes: WP_002409866.1 or WMC_RS08570

10. cysteine synthase (Thiosulfate) (CYSS3r), EC 2.5.1.47
   O-Acetyl-L-serine + Reduced thioredoxin + thiosulfate(2-) <=> Acetate + L-cysteine + H+ + Sulfite + Oxidized thioredoxin  (cytosol)
   Genes: WP_002358341.1 or WMC_RS10440
   MetaNetX MNXR82091

11. Cysteine Desulfhydrase (CYSDS), EC 4.4.1.1
   L-cysteine + H2O => Hydrogen sulfide + Ammonium + Pyruvate  (cytosol)
   Genes: WMC_RS04895 or (WMC_RS17585 or WMC_RS15665 or WP_025189126.1)
   MetaNetX MNXR82085

12. cysteine synthase (CYSS), EC 2.5.1.47
   O-Acetyl-L-serine + Hydrogen sulfide => Acetate + L-cysteine + H+  (cytosol)
   Genes: 1169286.3.1380_5.peg or 1169286.3.278_8.peg
   MetaNetX MNXR30965

13. L-methionine-S-oxide reductase, reversible (METSOXR1r), EC 1.8.4.13, 1.8.4.14
   L-Methionine Sulfoxide + Reduced thioredoxin <=> H2O + L-methionine + Oxidized thioredoxin  (cytosol)
   Genes: WMC_RS10930
   MetaNetX MNXR83306

14. Methionine Adenosyltransferase (METAT), EC 2.5.1.6
   ATP + H2O + L-methionine => S-Adenosyl-L-methionine + phosphate + Diphosphate  (cytosol)
   Genes: WMC_RS06780
   Rhea 21083; KEGG R00177; MetaNetX MNXR101407

15. S-adenosylhomocysteine nucleosidase reversible (AHCYSNS_r), EC 3.2.2.9
   S-Adenosyl-L-homocysteine + H2O <=> Adenine + S-Ribosyl-L-homocysteine  (cytosol)
   Genes: WMC_RS14965 and WMC_RS14965
   MetaNetX MNXR579

16. S-ribosylhomocysteine cleavage enzyme (RHCCE), EC 4.4.1.21
   S-Ribosyl-L-homocysteine => 4,5-dihydroxy-2,3-pentanedione + L-homocysteine  (cytosol)
   Genes: WP_002357960.1 or WMC_RS08775
   MetaNetX MNXR4623

17. 3-Mercaptolactate:NAD+ Oxidoreductase (MCLOR), EC 1.1.1.27
   3-Mercaptolactate + NAD+ <=> H+ + 3-mercaptopyruvate + NADH  (cytosol)
   Genes: WMC_RS04575 or WMC_RS06090 or WP_002358635.1 or WP_025189128.1
   MetaNetX MNXR69411

18. Serine acetyltransferase (EC 2.3.1.30) (SERATi)
   Acetyl-CoA + L-serine => O-Acetyl-L-serine + CoA  (cytosol)
   Genes: 1169286.3.1000_3.peg or 1169286.3.91_1.peg
   MetaNetX MNXR4808

19. L-Serine Ammonia-Lyase Ec:4.3.1.17 (r0060)
   L-serine => Ammonium + Pyruvate  (cytosol)
   Genes: (WMC_RS04055 or WMC_RS15080) and (WMC_RS15085 or WMC_RS04060)
   MetaNetX MNXR84190